One subsystem of Bacteroides sp. 9_1_42FAA (cgj-tang/MAMBO_MCMC_run), a genome-scale metabolic model of Bacteroides sp.: 20 reactions and 2 genes.
The model file names no subsystems; reactions are grouped by the subsystem or pathway that their identifiers have in BiGG, VMH, KEGG or MetaCyc, so a group may be only a fragment of its pathway.

reaction | equation | compartment | EC | gene rule | PMID
Peptidoglycan subunit synthesis | Peptidoglycan polymer (n-1 subunits) + H+ + Undecaprenyl-diphospho-N-acetylmuramoyl-(N-acetylglucosamine)-L-ala-D-glu-meso-2,6-diaminopimeloyl-D-ala-D-ala → Peptidoglycan polymer (n subunits) + CO2 + Undecaprenyl diphosphate | cytosol | - | - | -
Polyglycerol-phosphate alpha-glucosyltransferase | Prenol-45n teichoic acid + 45 UDPglucose ⇌ 45 H+ + Prenol-45n teichoic acid-glucose substituted + 45 UDP | cytosol | - | 0000000.0.peg.247 | -
Myristoyl-lipoteichoic acid synthesis n=24 linked glucose substituted | Myristoyllipoteichoic acid (n=24), linked, unsubstituted + 24 UDPglucose ⇌ 24 H+ + Myristoyllipoteichoic acid (n=24), linked, glucose substituted + 24 UDP | cytosol | - | 0000000.0.peg.247 | -
Palmitoyl-lipoteichoic acid synthesis n=24 linked glucose substituted | Palmitoyllipoteichoic acid (n=24), linked, unsubstituted + 24 UDPglucose ⇌ 24 H+ + Palmitoyllipoteichoic acid (n=24), linked, glucose substituted + 24 UDP | cytosol | - | 0000000.0.peg.247 | -
Stearoyl-lipoteichoic acsd synthesis n=24 linked glucose substituted | Stearoyllipoteichoic acid (n=24), linked, unsubstituted + 24 UDPglucose ⇌ 24 H+ + Stearoyllipoteichoic acid (n=24), linked, glucose substituted + 24 UDP | cytosol | - | 0000000.0.peg.247 | -
Anteisopentadecanoyl-lipoteichoic acid synthesis n=24 linked glucose substituted | Anteisopentadecanoyllipoteichoic acid (n=24), linked, unsubstituted + 24 UDPglucose ⇌ Anteisopentadecanoyllipoteichoic acid (n=24), linked, glucose substituted + 24 H+ + 24 UDP | cytosol | - | 0000000.0.peg.247 | -
Anteisoheptadecanoyl-lipoteichoic acid synthesis n=24 linked glucose substituted | Anteisoheptadecanoyllipoteichoic acid (n=24), linked, unsubstituted + 24 UDPglucose ⇌ Anteisoheptadecanoyllipoteichoic acid (n=24), linked, glucose substituted + 24 H+ + 24 UDP | cytosol | - | 0000000.0.peg.247 | -
Isotetradecanoyl-lipoteichoic acid synthesis n=24 linked glucose substituted | Isotetradecanoyllipoteichoic acid (n=24), linked, unsubstituted + 24 UDPglucose ⇌ 24 H+ + Isotetradecanoyllipoteichoic acid (n=24), linked, glucose substituted + 24 UDP | cytosol | - | 0000000.0.peg.247 | -
Isopentadecanoyl-lipoteichoic acid synthesis n=24 linked glucose substituted | Isopentadecanoyllipoteichoic acid (n=24), linked, unsubstituted + 24 UDPglucose ⇌ 24 H+ + Isopentadecanoyllipoteichoic acid (n=24), linked, glucose substituted + 24 UDP | cytosol | - | 0000000.0.peg.247 | -
Isohexadecanoyl-lipoteichoic acid synthesis n=24 linked glucose substituted | Isohexadecanoyllipoteichoic acid (n=24), linked, unsubstituted + 24 UDPglucose ⇌ 24 H+ + Isohexadecanoyllipoteichoic acid (n=24), linked, glucose substituted + 24 UDP | cytosol | - | 0000000.0.peg.247 | -
Isoheptadecanoyl-lipoteichoic acid synthesis n=24 linked glucose substituted | Isoheptadecanoyllipoteichoic acid (n=24), linked, unsubstituted + 24 UDPglucose ⇌ 24 H+ + Isoheptadecanoyllipoteichoic acid (n=24), linked, glucose substituted + 24 UDP | cytosol | - | 0000000.0.peg.247 | -
myristoyl-lipoteichoic acid synthesis (n=24), linked, N-acetylglucosamine substituted | Myristoyllipoteichoic acid (n=24), linked, unsubstituted + 24 UDP-N-acetyl-alpha-D-glucosamine(2-) ⇌ 24 H+ + Myristoyllipoteichoic acid (n=24), linked, N-acetyl-D-glucosamine + 24 UDP | cytosol | 2.7.8.- | 0000000.0.peg.1293 | -
palmitoyl-lipoteichoic acid synthesis (n=24), linked, N-acetylglucosamine substituted | Palmitoyllipoteichoic acid (n=24), linked, unsubstituted + 24 UDP-N-acetyl-alpha-D-glucosamine(2-) ⇌ 24 H+ + Palmitoyllipoteichoic acid (n=24), linked, N-acetyl-D-glucosamine + 24 UDP | cytosol | 2.7.8.- | 0000000.0.peg.1293 | -
stearoyl-lipoteichoic acid synthesis (n=24), linked, N-acetylglucosamine substituted | Stearoyllipoteichoic acid (n=24), linked, unsubstituted + 24 UDP-N-acetyl-alpha-D-glucosamine(2-) ⇌ 24 H+ + Stearoyllipoteichoic acid (n=24), linked, N-acetyl-D-glucosamine + 24 UDP | cytosol | 2.7.8.- | 0000000.0.peg.1293 | -
anteisopentadecanoyl-lipoteichoic acid synthesis (n=24), linked, N-acetylglucosamine substituted | Anteisopentadecanoyllipoteichoic acid (n=24), linked, unsubstituted + 24 UDP-N-acetyl-alpha-D-glucosamine(2-) ⇌ Anteisopentadecanoyllipoteichoic acid (n=24), linked, N-acetyl-D-glucosamine + 24 H+ + 24 UDP | cytosol | 2.7.8.- | 0000000.0.peg.1293 | -
anteisoheptadecanoyl-lipoteichoic acid synthesis (n=24), linked, N-acetylglucosamine substituted | Anteisoheptadecanoyllipoteichoic acid (n=24), linked, unsubstituted + 24 UDP-N-acetyl-alpha-D-glucosamine(2-) ⇌ Anteisoheptadecanoyllipoteichoic acid (n=24), linked, N-acetyl-D-glucosamine + 24 H+ + 24 UDP | cytosol | 2.7.8.- | 0000000.0.peg.1293 | -
isotetradecanoyl-lipoteichoic acid synthesis (n=24), linked, N-acetylglucosamine substituted | Isotetradecanoyllipoteichoic acid (n=24), linked, unsubstituted + 24 UDP-N-acetyl-alpha-D-glucosamine(2-) ⇌ 24 H+ + Isotetradecanoyllipoteichoic acid (n=24), linked, N-acetyl-D-glucosamine + 24 UDP | cytosol | 2.7.8.- | 0000000.0.peg.1293 | -
isopentadecanoyl-lipoteichoic acid synthesis (n=24), linked, N-acetylglucosamine substituted | Isopentadecanoyllipoteichoic acid (n=24), linked, unsubstituted + 24 UDP-N-acetyl-alpha-D-glucosamine(2-) ⇌ 24 H+ + Isopentadecanoyllipoteichoic acid (n=24), linked, N-acetyl-D-glucosamine + 24 UDP | cytosol | 2.7.8.- | 0000000.0.peg.1293 | -
isohexadecanoyl-lipoteichoic acid synthesis (n=24), linked, N-acetylglucosamine substituted | Isohexadecanoyllipoteichoic acid (n=24), linked, unsubstituted + 24 UDP-N-acetyl-alpha-D-glucosamine(2-) ⇌ 24 H+ + Isohexadecanoyllipoteichoic acid (n=24), linked, N-acetyl-D-glucosamine + 24 UDP | cytosol | 2.7.8.- | 0000000.0.peg.1293 | -
isoheptadecanoyl-lipoteichoic acid synthesis (n=24), linked, N-acetylglucosamine substituted | Isoheptadecanoyllipoteichoic acid (n=24), linked, unsubstituted + 24 UDP-N-acetyl-alpha-D-glucosamine(2-) ⇌ 24 H+ + Isoheptadecanoyllipoteichoic acid (n=24), linked, N-acetyl-D-glucosamine + 24 UDP | cytosol | 2.7.8.- | 0000000.0.peg.1293 | -

Subsystem: Cell wall biosynthesis